Aminosugar metabolism in Streptococcus pneumoniae AP200
Subsystem of AGORA2 Streptococcus pneumoniae AP200, a genome-scale metabolic model of Streptococcus pneumoniae AP200, version 2.01. It holds 13 reactions and 19 genes.

1. N-Acetylneuraminate lyase, EC 4.1.3.3
   N-acetylneuraminate -> N-acetyl-D-mannosamine + Pyruvate  (cytosol)
   Genes: SPAP_RS06720 or SPAP_RS08320

2. N-Acetyl-D-Mannosamine Kinase, EC 2.7.1.60
   N-acetyl-D-mannosamine + ATP -> N-acetyl-D-mannosamine 6-phosphate(2-) + ADP + proton  (cytosol)
   Genes: SPAP_RS08315 or SPAP_RS06695 or SPAP_RS10845

3. N-acetylmannosamine 6-phosphate epimerase, EC 5.1.3.9
   N-acetyl-D-mannosamine 6-phosphate(2-) <-> N-acetyl-D-glucosamine 6-phosphate(2-)  (cytosol)
   Genes: SPAP_RS08360 or SPAP_RS06725

4. N-Acetylglucosamine-6-Phosphate Deacetylase, EC 3.5.1.25
   N-acetyl-D-glucosamine 6-phosphate(2-) + Water -> Acetate + D-Glucosamine 6-phosphate  (cytosol)
   Genes: SPAP_RS10315

5. Glucosamine-6-Phosphate Deaminase, EC 3.5.99.6
   D-Glucosamine 6-phosphate + Water -> D-Fructose 6-phosphate + Ammonium  (cytosol)
   Genes: SPAP_RS07115

6. Glutamine-Fructose-6-Phosphate Transaminase, EC 2.6.1.16
   D-Fructose 6-phosphate + L-glutamine -> D-Glucosamine 6-phosphate + L-glutamate  (cytosol)
   Genes: 574093.3.324.peg

7. Hexosaminidase, EC 3.2.1.52
   N,N-diacetylchitobiose + Water <-> 2 N-acetyl-D-glucosamine  (cytosol)
   Genes: SPAP_RS00525

8. CMP Sialic Acid Synthase, EC 2.7.7.43
   N-acetylneuraminate + CTP -> CMP-N-acetyl-beta-neuraminate(2-) + Diphosphate  (cytosol)
   Genes: SPAP_RS07280

9. UDP-N-Acetylglucosamine Diphosphorylase, EC 2.7.7.23
   N-Acetyl-D-glucosamine 1-phosphate + proton + UTP -> Diphosphate + UDP-N-acetyl-alpha-D-glucosamine(2-)  (cytosol)
   Genes: 574093.3.1081_5_4.peg

10. UDP-N-acetylglucosamine 2-epimerase, EC 5.1.3.14
   UDP-N-acetyl-alpha-D-glucosamine(2-) <-> UDP-N-acetyl-D-mannosamine  (cytosol)

11. beta-1,4-N-acetylmannosaminyltransferase, EC 2.4.1.187
   UDP-N-acetyl-D-mannosamine + Undecaprenyl diphospho N-acetyl-glucosamine <-> N-Acetyl-beta-D-mannosaminyl-1,4-N-acetyl-D- glucosaminyldiphosphoundecaprenol + proton + UDP  (cytosol)

12. UDP-N-Acetylglucosamine 4-Epimerase, EC 5.1.3.7
   UDP-N-acetyl-alpha-D-glucosamine(2-) <-> UDP-N-acetyl-D-galactosamine(2-)  (cytosol)
   Genes: SPAP_RS09240 or SPAP_RS05640 or SPAP_RS09050 or SPAP_RS08030

13. UDP-N-acetylglucosamine 1-carboxyvinyltransferase (EC 2.5.1.7)
   Phosphoenolpyruvate + UDP-N-acetyl-alpha-D-glucosamine(2-) <-> hydrogenphosphate + UDP-N-acetyl-3-O-(1-carboxyvinyl)-D-glucosamine  (cytosol)
   Genes: SPAP_RS05510 or SPAP_RS09785

Genes: SPAP_RS06720, SPAP_RS08320, SPAP_RS10315, SPAP_RS00525, SPAP_RS08360, SPAP_RS06725, SPAP_RS08315, SPAP_RS06695, SPAP_RS10845, SPAP_RS07280, SPAP_RS07115, 574093.3.324.peg, SPAP_RS09240, SPAP_RS05640, SPAP_RS09050, SPAP_RS08030, SPAP_RS05510, SPAP_RS09785, 574093.3.1081_5_4.peg